Unassigned in Staphylococcus aureus subsp aureus CGS03
Subsystem of AGORA2 Staphylococcus aureus subsp aureus CGS03, a genome-scale metabolic model of Staphylococcus aureus subsp aureus CGS03, version 2.01. It holds 5 reactions and 4 genes.

1. Propanoate:CoA ligase (AMP-forming) irreversible
   ATP + H+ + Propionate → Propinol adenylate + Diphosphate  (cytosol)
   Genes: CGSSA03_RS18965

2. Propinol Adenylate:Coa Ligase (AMP-Forming) Ec:6.2.1.17 Ec:6.2.1.1
   Propinol adenylate + CoA ⇌ AMP + H+ + Propanoyl-CoA  (cytosol)
   Genes: CGSSA03_RS18965

3. ATP:(R)-Glycerate 3-Phosphotransferase Ec:2.7.1.31
   ATP + D-glycerate → 3-Phospho-D-glycerate + ADP + H+  (cytosol)
   Genes: CGSSA03_RS24635 or CGSSA03_RS18230

4. Isocitrate:NADP+ Oxidoreductase (Decarboxylating) Ec:1.1.1.42
   Isocitrate + NADP+ ⇌ oxalatosuccinate(3-) + H+ + NADPH  (cytosol)
   Genes: CGSSA03_RS19165

5. Oxalosuccinate:NADP+ Oxidoreductase (Decarboxylating) Ec:1.1.1.42
   oxalatosuccinate(3-) + H+ → 2-Oxoglutarate + CO2  (cytosol)
   Genes: CGSSA03_RS19165